crotonate fermentation (to acetate and cyclohexane carboxylate) in an organism or community that the file does not name
Subsystem of UTI89 (PaulineGHG/aucomana), a genome-scale metabolic model of an organism or community that the file does not name. It holds 5 reactions and 9 genes.

reaction | equation | compartment | EC | gene rule | PMID
acetyl-CoA acetyltransferase | 2 acetyl-CoA <=> coenzyme A + acetoacetyl-CoA | cytosol | - | (UTI89_C4430) or (UTI89_C3247) or (UTI89_C2626) or (UTI89_C2506) | -
putative enzyme | (S)-3-hydroxybutanoyl-CoA + NAD+ <=> acetoacetyl-CoA + NADH + H+ | cytosol | - | (UTI89_C2625) or (UTI89_C4431) or (UTI89_C2220) | -
hypothetical protein YdiD | glutaryl-CoA + an oxidized electron-transfer flavoprotein + H+ <=> (E)-glutaconyl-CoA + a reduced electron-transfer flavoprotein | cytosol | - | UTI89_C1894 | -
hypothetical protein YdiD | (E)-glutaconyl-CoA + H+ => CO2 + crotonyl-CoA | cytosol | - | UTI89_C1894 | -
(S)-3-hydroxybutanoyl-CoA dehydrogenase | (S)-3-hydroxybutanoyl-CoA <=> H2O + crotonyl-CoA | cytosol | - | (UTI89_C2625) or (UTI89_C4622) | -